AGORA 1.03 Campylobacter jejuni jejuni NCTC 11168: Ubiquinone and other terpenoid-quinone biosynthesis
Organism: Campylobacter jejuni jejuni NCTC 11168
19 reactions and 1 gene.

1. Chorismate pyruvate lyase, EC 4.1.3.40
   chorismate => 4-hydroxybenzoate + pyruvate  (cytosol)

2. Hydroxybenzoate octaprenyltransferase, EC 2.5.1.39
   4-hydroxybenzoate + all-trans-Octaprenyl diphosphate => 3-Octaprenyl-4-hydroxybenzoate + Diphosphate  (cytosol)

3. Octaprenyl-hydroxybenzoate decarboxylase, EC 4.1.1.98
   3-Octaprenyl-4-hydroxybenzoate + proton => 2-Octaprenylphenol + carbon dioxide  (cytosol)

4. 2-Octaprenylphenol hydroxylase (anaerobic)
   2-Octaprenylphenol + 2 ATP + 3 Water + Nicotinamide adenine dinucleotide => 2-Octaprenyl-6-hydroxyphenol + 2 ADP + 3 proton + Nicotinamide adenine dinucleotide - reduced + 2 hydrogenphosphate  (cytosol)

5. 2-octaprenyl-6-hydroxyphenol methylase, EC 2.1.1.222
   2-Octaprenyl-6-hydroxyphenol + S-Adenosyl-L-methionine => 2-Octaprenyl-6-methoxyphenol + S-Adenosyl-L-homocysteine + proton  (cytosol)

6. 2-octaprenyl-6-methoxyphenol hydroxylase (anaerobic)
   2-Octaprenyl-6-methoxyphenol + 2 ATP + 3 Water + Nicotinamide adenine dinucleotide => 2-Octaprenyl-6-methoxy-1,4-benzoquinol + 2 ADP + 3 proton + Nicotinamide adenine dinucleotide - reduced + 2 hydrogenphosphate  (cytosol)

7. 2-Octaprenyl-6-methoxy-benzoquinol methylase, EC 2.1.1.201
   2-Octaprenyl-6-methoxy-1,4-benzoquinol + S-Adenosyl-L-methionine => 2-Octaprenyl-3-methyl-6-methoxy- 1,4-benzoquinol + S-Adenosyl-L-homocysteine + proton  (cytosol)

8. 2-Octaprenyl-3-methyl-6-methoxy-1,4-benzoquinol hydroxylase (anaerobic)
   2-Octaprenyl-3-methyl-6-methoxy- 1,4-benzoquinol + 2 ATP + 3 Water + Nicotinamide adenine dinucleotide => 2-Octaprenyl-3-methyl-5-hydroxy-6-methoxy-1,4-benzoquinol + 2 ADP + 3 proton + Nicotinamide adenine dinucleotide - reduced + 2 hydrogenphosphate  (cytosol)

9. 3-Dimethylubiquinonol 3-methyltransferase, EC 2.1.1.64
   2-Octaprenyl-3-methyl-5-hydroxy-6-methoxy-1,4-benzoquinol + S-Adenosyl-L-methionine => S-Adenosyl-L-homocysteine + proton + Ubiquinol-8  (cytosol)

10. S-adenosylmethione:2-demthylmenaquinone methyltransferase (menaquinone 7), reversed
   S-Adenosyl-L-homocysteine + proton + Menaquinone 7 => 2-Demethylmenaquinone 7 + S-Adenosyl-L-methionine  (cytosol)

11. 1,4-dihydroxy-2-naphthoate polyprenyltransferase
   2-Demethylmenaquinone 7 + carbon dioxide + Nicotinamide adenine dinucleotide - reduced + Diphosphate => 1,4-Dihydroxy-2-naphthoate + all-trans-Heptaprenyl diphosphate + Nicotinamide adenine dinucleotide  (cytosol)

12. 1,4-dihydroxy-2-naphthoate octaprenyltransferase, EC 2.5.1.74
   1,4-Dihydroxy-2-naphthoate + proton + all-trans-Octaprenyl diphosphate => 2-Demethylmenaquinol 8 + carbon dioxide + Diphosphate  (cytosol)

13. S-adenosylmethione:2-demthylmenaquinone methyltransferase (menaquinone 8)
   2-Demethylmenaquinone 8 + S-Adenosyl-L-methionine <=> S-Adenosyl-L-homocysteine + proton + Menaquinone 8  (cytosol)

14. 2-heptaprenyl-1,4-naphthoquinone methyltransferase (EC 2.1.1.163)
   S-Adenosyl-L-methionine + Demethylphylloquinone <=> S-Adenosyl-L-homocysteine + proton + phylloquinone  (cytosol)
   Genes: 192222.29.peg.313

15. 2 succinyl 6 hydroxy 2 4 cyclohexadiene 1 carboxylate synthase
   2-Oxoglutarate + proton + Isochorismate <=> 2-Succinyl-6-hydroxy-2,4-cyclohexadiene-1-carboxylate + carbon dioxide + pyruvate  (cytosol)

16. O-succinylbenzoate-CoA synthase, EC 4.2.1.113
   2-Succinyl-6-hydroxy-2,4-cyclohexadiene-1-carboxylate => Water + o-Succinylbenzoate  (cytosol)

17. o-succinylbenzoate-CoA ligase, EC 6.2.1.26
   ATP + Coenzyme A + o-Succinylbenzoate => AMP + Diphosphate + O-Succinylbenzoyl-CoA  (cytosol)

18. naphthoate synthase, EC 4.1.3.36
   O-Succinylbenzoyl-CoA => Coenzyme A + 1,4-Dihydroxy-2-naphthoate  (cytosol)

19. isochorismate synthase, EC 5.4.4.2
   chorismate <=> Isochorismate  (cytosol)